A KEGG organism pathway
Organism: Betaproteobacteria bacterium UKL13-2 (Prokaryotes > Bacteria > Betaproteobacteria > unclassified Betaproteobacteria)
The steps and any description are KEGG's general ones. This genome's genes are matched to them by orthology.

Reaction sequence 1
(1) Acetyl-[acyl-carrier protein] + Malonyl-[acyl-carrier protein] => Acetoacetyl-[acp]. Acetyl-[acyl-carrier protein] + Malonyl-[acyl-carrier protein] <=> Acetoacetyl-[acp] + CO2 + Acyl-carrier protein (R04355, EC 2.3.1.179). Catalysed by 3-oxoacyl-[acyl-carrier-protein] synthase II: AEM42_07405.
(2) Acetoacetyl-[acp] <=> (3R)-3-Hydroxybutanoyl-[acyl-carrier protein]. (3R)-3-Hydroxybutanoyl-[acyl-carrier protein] + NADP+ <=> Acetoacetyl-[acp] + NADPH + H+ (R04533, EC 1.1.1.100). Catalysed by 3-oxoacyl-[acyl-carrier protein] reductase: fabG (AEM42_07395).
(3) (3R)-3-Hydroxybutanoyl-[acyl-carrier protein] <=> But-2-enoyl-[acyl-carrier protein]. (3R)-3-Hydroxybutanoyl-[acyl-carrier protein] <=> But-2-enoyl-[acyl-carrier protein] + H2O (R04428, EC 4.2.1.59). Catalysed by 3-hydroxyacyl-[acyl-carrier-protein] dehydratase: AEM42_12375.
(4) But-2-enoyl-[acyl-carrier protein] <=> Butyryl-[acp]. Butyryl-[acp] + NAD+ <=> But-2-enoyl-[acyl-carrier protein] + NADH + H+ (R04429, EC 1.3.1.9). Catalysed by enoyl-[acyl-carrier protein] reductase I: AEM42_08845. Alternatively: Butyryl-[acp] + NADP+ <=> But-2-enoyl-[acyl-carrier protein] + NADPH + H+ (R04430, EC 1.3.1.10). Catalysed by enoyl-[acyl-carrier protein] reductase I: AEM42_08845.
(5) Butyryl-[acp] + Malonyl-[acyl-carrier protein] => 3-Oxohexanoyl-[acp]. Butyryl-[acp] + Malonyl-[acyl-carrier protein] <=> 3-Oxohexanoyl-[acp] + CO2 + Acyl-carrier protein (R04952, EC 2.3.1.179). Catalysed by 3-oxoacyl-[acyl-carrier-protein] synthase II: AEM42_07405.
(6) 3-Oxohexanoyl-[acp] <=> (3R)-3-Hydroxyhexanoyl-[acyl-carrier protein]. (3R)-3-Hydroxyhexanoyl-[acyl-carrier protein] + NADP+ <=> 3-Oxohexanoyl-[acp] + NADPH + H+ (R04953, EC 1.1.1.100). Catalysed by 3-oxoacyl-[acyl-carrier protein] reductase: fabG.
(7) (3R)-3-Hydroxyhexanoyl-[acyl-carrier protein] <=> trans-Hex-2-enoyl-[acp]. (3R)-3-Hydroxyhexanoyl-[acyl-carrier protein] <=> trans-Hex-2-enoyl-[acp] + H2O (R04954, EC 4.2.1.59). Catalysed by 3-hydroxyacyl-[acyl-carrier-protein] dehydratase: AEM42_12375.
(8) trans-Hex-2-enoyl-[acp] <=> Hexanoyl-[acp]. Hexanoyl-[acp] + NAD+ <=> trans-Hex-2-enoyl-[acp] + NADH + H+ (R04955, EC 1.3.1.9). Catalysed by enoyl-[acyl-carrier protein] reductase I: AEM42_08845. Alternatively: Hexanoyl-[acp] + NADP+ <=> trans-Hex-2-enoyl-[acp] + NADPH + H+ (R04956, EC 1.3.1.10). Catalysed by enoyl-[acyl-carrier protein] reductase I: AEM42_08845.
(9) Hexanoyl-[acp] + Malonyl-[acyl-carrier protein] => 3-Oxooctanoyl-[acp]. Hexanoyl-[acp] + Malonyl-[acyl-carrier protein] <=> 3-Oxooctanoyl-[acp] + CO2 + Acyl-carrier protein (R04957, EC 2.3.1.179). Catalysed by 3-oxoacyl-[acyl-carrier-protein] synthase II: AEM42_07405.
(10) 3-Oxooctanoyl-[acp] <=> (3R)-3-Hydroxyoctanoyl-[acyl-carrier protein]. (3R)-3-Hydroxyoctanoyl-[acyl-carrier protein] + NADP+ <=> 3-Oxooctanoyl-[acp] + NADPH + H+ (R04536, EC 1.1.1.100). Catalysed by 3-oxoacyl-[acyl-carrier protein] reductase: fabG.
(11) (3R)-3-Hydroxyoctanoyl-[acyl-carrier protein] <=> trans-Oct-2-enoyl-[acp]. (3R)-3-Hydroxyoctanoyl-[acyl-carrier protein] <=> trans-Oct-2-enoyl-[acp] + H2O (R04537, EC 4.2.1.59). Catalysed by 3-hydroxyacyl-[acyl-carrier-protein] dehydratase: AEM42_12375.
(12) trans-Oct-2-enoyl-[acp] <=> Octanoyl-[acp]. Octanoyl-[acp] + NAD+ <=> trans-Oct-2-enoyl-[acp] + NADH + H+ (R04958, EC 1.3.1.9). Catalysed by enoyl-[acyl-carrier protein] reductase I: AEM42_08845. Alternatively: Octanoyl-[acp] + NADP+ <=> trans-Oct-2-enoyl-[acp] + NADPH + H+ (R04959, EC 1.3.1.10). Catalysed by enoyl-[acyl-carrier protein] reductase I: AEM42_08845.
(13) Octanoyl-[acp] + Malonyl-[acyl-carrier protein] => 3-Oxodecanoyl-[acp]. Octanoyl-[acp] + Malonyl-[acyl-carrier protein] <=> 3-Oxodecanoyl-[acp] + CO2 + Acyl-carrier protein (R04960, EC 2.3.1.179). Catalysed by 3-oxoacyl-[acyl-carrier-protein] synthase II: AEM42_07405.
(14) 3-Oxodecanoyl-[acp] <=> (3R)-3-Hydroxydecanoyl-[acyl-carrier protein]. (3R)-3-Hydroxydecanoyl-[acyl-carrier protein] + NADP+ <=> 3-Oxodecanoyl-[acp] + NADPH (R04534, EC 1.1.1.100). Catalysed by 3-oxoacyl-[acyl-carrier protein] reductase: fabG.
(15) (3R)-3-Hydroxydecanoyl-[acyl-carrier protein] <=> trans-Dec-2-enoyl-[acp]. (3R)-3-Hydroxydecanoyl-[acyl-carrier protein] <=> trans-Dec-2-enoyl-[acp] + H2O (R04535, EC 4.2.1.59). Catalysed by 3-hydroxyacyl-[acyl-carrier-protein] dehydratase: AEM42_12375.
(16) trans-Dec-2-enoyl-[acp] <=> Decanoyl-[acp]. Decanoyl-[acp] + NAD+ <=> trans-Dec-2-enoyl-[acp] + NADH + H+ (R04961, EC 1.3.1.9). Catalysed by enoyl-[acyl-carrier protein] reductase I: AEM42_08845. Alternatively: Decanoyl-[acp] + NADP+ <=> trans-Dec-2-enoyl-[acp] + NADPH + H+ (R04962, EC 1.3.1.10). Catalysed by enoyl-[acyl-carrier protein] reductase I: AEM42_08845.
(17) Decanoyl-[acp] + Malonyl-[acyl-carrier protein] => 3-Oxododecanoyl-[acp]. Decanoyl-[acp] + Malonyl-[acyl-carrier protein] <=> 3-Oxododecanoyl-[acp] + CO2 + Acyl-carrier protein (R04963, EC 2.3.1.179). Catalysed by 3-oxoacyl-[acyl-carrier-protein] synthase II: AEM42_07405.
(18) 3-Oxododecanoyl-[acp] <=> (3R)-3-Hydroxydodecanoyl-[acyl-carrier protein]. (3R)-3-Hydroxydodecanoyl-[acyl-carrier protein] + NADP+ <=> 3-Oxododecanoyl-[acp] + NADPH + H+ (R04964, EC 1.1.1.100). Catalysed by 3-oxoacyl-[acyl-carrier protein] reductase: fabG.
(19) (3R)-3-Hydroxydodecanoyl-[acyl-carrier protein] <=> trans-Dodec-2-enoyl-[acp]. (3R)-3-Hydroxydodecanoyl-[acyl-carrier protein] <=> trans-Dodec-2-enoyl-[acp] + H2O (R04965, EC 4.2.1.59). Catalysed by 3-hydroxyacyl-[acyl-carrier-protein] dehydratase: AEM42_12375.
(20) trans-Dodec-2-enoyl-[acp] <=> Dodecanoyl-[acyl-carrier protein]. Dodecanoyl-[acyl-carrier protein] + NAD+ <=> trans-Dodec-2-enoyl-[acp] + NADH + H+ (R04724, EC 1.3.1.9). Catalysed by enoyl-[acyl-carrier protein] reductase I: AEM42_08845. Alternatively: Dodecanoyl-[acyl-carrier protein] + NADP+ <=> trans-Dodec-2-enoyl-[acp] + NADPH + H+ (R04725, EC 1.3.1.10). Catalysed by enoyl-[acyl-carrier protein] reductase I: AEM42_08845.
(21) Dodecanoyl-[acyl-carrier protein] + Malonyl-[acyl-carrier protein] => 3-Oxotetradecanoyl-[acp]. Dodecanoyl-[acyl-carrier protein] + Malonyl-[acyl-carrier protein] <=> 3-Oxotetradecanoyl-[acp] + CO2 + Acyl-carrier protein (R04726, EC 2.3.1.179). Catalysed by 3-oxoacyl-[acyl-carrier-protein] synthase II: AEM42_07405.
(22) 3-Oxotetradecanoyl-[acp] <=> (3R)-3-Hydroxytetradecanoyl-[acyl-carrier protein]. (3R)-3-Hydroxytetradecanoyl-[acyl-carrier protein] + NADP+ <=> 3-Oxotetradecanoyl-[acp] + NADPH + H+ (R04566, EC 1.1.1.100). Catalysed by 3-oxoacyl-[acyl-carrier protein] reductase: fabG.
(23) (3R)-3-Hydroxytetradecanoyl-[acyl-carrier protein] <=> trans-Tetradec-2-enoyl-[acp]. (3R)-3-Hydroxytetradecanoyl-[acyl-carrier protein] <=> trans-Tetradec-2-enoyl-[acp] + H2O (R04568, EC 4.2.1.59). Catalysed by 3-hydroxyacyl-[acyl-carrier-protein] dehydratase: AEM42_12375.
(24) trans-Tetradec-2-enoyl-[acp] <=> Tetradecanoyl-[acp]. Tetradecanoyl-[acp] + NAD+ <=> trans-Tetradec-2-enoyl-[acp] + NADH + H+ (R04966, EC 1.3.1.9). Catalysed by enoyl-[acyl-carrier protein] reductase I: AEM42_08845. Alternatively: Tetradecanoyl-[acp] + NADP+ <=> trans-Tetradec-2-enoyl-[acp] + NADPH + H+ (R04967, EC 1.3.1.10). Catalysed by enoyl-[acyl-carrier protein] reductase I: AEM42_08845.
(25) Tetradecanoyl-[acp] + Malonyl-[acyl-carrier protein] => 3-Oxohexadecanoyl-[acp]. Tetradecanoyl-[acp] + Malonyl-[acyl-carrier protein] <=> 3-Oxohexadecanoyl-[acp] + CO2 + Acyl-carrier protein (R04968, EC 2.3.1.179). Catalysed by 3-oxoacyl-[acyl-carrier-protein] synthase II: AEM42_07405.
(26) 3-Oxohexadecanoyl-[acp] <=> (3R)-3-Hydroxypalmitoyl-[acyl-carrier protein]. (3R)-3-Hydroxypalmitoyl-[acyl-carrier protein] + NADP+ <=> 3-Oxohexadecanoyl-[acp] + NADPH + H+ (R04543, EC 1.1.1.100). Catalysed by 3-oxoacyl-[acyl-carrier protein] reductase: fabG.
(27) (3R)-3-Hydroxypalmitoyl-[acyl-carrier protein] <=> trans-Hexadec-2-enoyl-[acp]. (3R)-3-Hydroxypalmitoyl-[acyl-carrier protein] <=> trans-Hexadec-2-enoyl-[acp] + H2O (R04544, EC 4.2.1.59). Catalysed by 3-hydroxyacyl-[acyl-carrier-protein] dehydratase: AEM42_12375.
(28) trans-Hexadec-2-enoyl-[acp] <=> Hexadecanoyl-[acp]. Hexadecanoyl-[acp] + NAD+ <=> trans-Hexadec-2-enoyl-[acp] + NADH + H+ (R04969, EC 1.3.1.9). Catalysed by enoyl-[acyl-carrier protein] reductase I: AEM42_08845. Alternatively: Hexadecanoyl-[acp] + NADP+ <=> trans-Hexadec-2-enoyl-[acp] + NADPH + H+ (R04970, EC 1.3.1.10). Catalysed by enoyl-[acyl-carrier protein] reductase I: AEM42_08845.

Reaction sequence 2 (genes listed for only part of it)
(1) Acetyl-CoA <=> Malonyl-CoA. ATP + Acetyl-CoA + HCO3- <=> ADP + Orthophosphate + Malonyl-CoA (R00742, EC 6.4.1.2). Catalysed by acetyl-CoA carboxylase, biotin carboxylase subunit: AEM42_00915; acetyl-CoA carboxylase carboxyl transferase subunit alpha: AEM42_06795; acetyl-CoA carboxylase carboxyl transferase subunit beta: AEM42_06280; acetyl-CoA carboxylase biotin carboxyl carrier protein: AEM42_00920.
(2) Malonyl-CoA => Malonyl-[acyl-carrier protein]. Malonyl-CoA + Acyl-carrier protein <=> CoA + Malonyl-[acyl-carrier protein] (R01626, EC 2.3.1.39). Catalysed by [acyl-carrier-protein] S-malonyltransferase: AEM42_07390.
(3) From the substrate of step 1: Acetyl-CoA => Acetyl-[acyl-carrier protein]. Reaction R01624. No gene is listed for this step.
(4) Acetyl-[acyl-carrier protein] + Malonyl-[acyl-carrier protein] => Acetoacetyl-[acp]. Reaction R04355 (AEM42_07405), as in step 1 of reaction sequence 1.
* Alternative to steps 3-4: Acetyl-CoA + Malonyl-[acyl-carrier protein] => Acetoacetyl-[acp]. Acetyl-CoA + Malonyl-[acyl-carrier protein] <=> Acetoacetyl-[acp] + CoA + CO2 (R10707, EC 2.3.1.180). Catalysed by 3-oxoacyl-[acyl-carrier-protein] synthase III: AEM42_04420, AEM42_07385.

Further reactions
* Hexadecanoic acid => Palmitoyl-CoA. ATP + Hexadecanoic acid + CoA <=> AMP + Palmitoyl-CoA + Diphosphate (R01280, EC 6.2.1.3). Catalysed by long-chain-fatty-acid---CoA ligase: AEM42_09160, AEM42_11045, AEM42_14445.
* Acyl-[acyl-carrier protein] + Malonyl-[acyl-carrier protein] => 3-Oxoacyl-[acyl-carrier protein]. Acyl-[acyl-carrier protein] + Malonyl-[acyl-carrier protein] <=> 3-Oxoacyl-[acyl-carrier protein] + CO2 + Acyl-carrier protein (R02768, EC 2.3.1.179). Catalysed by 3-oxoacyl-[acyl-carrier-protein] synthase II: AEM42_07405.
* 3-Oxoacyl-[acyl-carrier protein] <=> (3R)-3-Hydroxyacyl-[acyl-carrier protein]. (3R)-3-Hydroxyacyl-[acyl-carrier protein] + NADP+ <=> 3-Oxoacyl-[acyl-carrier protein] + NADPH + H+ (R02767, EC 1.1.1.100). Catalysed by 3-oxoacyl-[acyl-carrier protein] reductase: fabG.
* (3R)-3-Hydroxyacyl-[acyl-carrier protein] <=> trans-2,3-Dehydroacyl-[acyl-carrier protein]. (3R)-3-Hydroxyacyl-[acyl-carrier protein] <=> trans-2,3-Dehydroacyl-[acyl-carrier protein] + H2O (R10208, EC 4.2.1.59). Catalysed by 3-hydroxyacyl-[acyl-carrier-protein] dehydratase: AEM42_12375.
* trans-2,3-Dehydroacyl-[acyl-carrier protein] <=> Acyl-[acyl-carrier protein]. Acyl-[acyl-carrier protein] + NAD+ <=> trans-2,3-Dehydroacyl-[acyl-carrier protein] + NADH + H+ (R01403, EC 1.3.1.9). Catalysed by enoyl-[acyl-carrier protein] reductase I: AEM42_08845.
* trans-2,3-Dehydroacyl-[acyl-carrier protein] <=> Acyl-[acyl-carrier protein]. Acyl-[acyl-carrier protein] + NADP+ <=> trans-2,3-Dehydroacyl-[acyl-carrier protein] + NADPH + H+ (R01404, EC 1.3.1.10). Catalysed by enoyl-[acyl-carrier protein] reductase I: AEM42_08845.
* Hexadecanoyl-[acp] + Malonyl-[acyl-carrier protein] => 3-Oxostearoyl-[acp]. Hexadecanoyl-[acp] + Malonyl-[acyl-carrier protein] <=> 3-Oxostearoyl-[acp] + Acyl-carrier protein + CO2 (R07762, EC 2.3.1.179). Catalysed by 3-oxoacyl-[acyl-carrier-protein] synthase II: AEM42_07405.
* 3-Oxostearoyl-[acp] <=> (3R)-3-Hydroxyoctadecanoyl-[acyl-carrier protein]. 3-Oxostearoyl-[acp] + NADPH + H+ <=> (3R)-3-Hydroxyoctadecanoyl-[acyl-carrier protein] + NADP+ (R07763, EC 1.1.1.100). Catalysed by 3-oxoacyl-[acyl-carrier protein] reductase: fabG.
* (3R)-3-Hydroxyoctadecanoyl-[acyl-carrier protein] <=> (2E)-Octadecenoyl-[acp]. (3R)-3-Hydroxyoctadecanoyl-[acyl-carrier protein] <=> (2E)-Octadecenoyl-[acp] + H2O (R07764, EC 2.3.1.-, 4.2.1.-). Catalysed by 3-hydroxyacyl-[acyl-carrier-protein] dehydratase: AEM42_12375.
* (2E)-Octadecenoyl-[acp] <=> Octadecanoyl-[acyl-carrier protein]. (2E)-Octadecenoyl-[acp] + NADH + H+ <=> Octadecanoyl-[acyl-carrier protein] + NAD+ (R07765, EC 1.3.1.9). Catalysed by enoyl-[acyl-carrier protein] reductase I: AEM42_08845.
* Long-chain fatty acid => Long-chain acyl-CoA. ATP + Long-chain fatty acid + CoA <=> AMP + Diphosphate + Long-chain acyl-CoA (R00390, EC 6.2.1.3). Catalysed by long-chain-fatty-acid---CoA ligase: AEM42_09160, AEM42_11045, AEM42_14445.

Other genes on the map
* AEM42_07400: acyl carrier protein [K02078]

This pathway is Fatty acid biosynthesis - Betaproteobacteria bacterium UKL13-2.
KEGG pathway beb00061
Class: Metabolism > Lipid metabolism

Modules complete in this genome
* beta-Oxidation, acyl-CoA synthesis (M00086)
* Fatty acid biosynthesis, initiation (M00082)
* Fatty acid biosynthesis, elongation (M00083)
